Purine metabolism in Thermoanaerobacter sp. (strain X513)
Subsystem of Path2Models BMID000000141721, a genome-scale metabolic model of Thermoanaerobacter sp. (strain X513). It holds 92 reactions and 109 genes.
The model assigns no subsystems; reactions are grouped by the KEGG pathway of their KEGG reaction, so a group may be only a fragment of its pathway. Arrows are two-way because the pipeline did not curate directions.

reaction | equation | compartment | EC | gene rule | PMID
MNXR4545_i: ATP:pyruvate 2-O-phosphotransferase | pyruvate + ATP <=> H(+) + ADP + phosphoenolpyruvate | intracellular | 2.7.1.40 | Thet_1715 or Thet_0706 or MetaCyc_GHR1_1768_MONOMER | -
MNXR59149_i: GTP:pyruvate 2-O-phosphotransferase | H(+) + pyruvate + GTP <=> H(+) + GDP(2-) + phosphoenolpyruvate | intracellular | 2.7.1.40 | Thet_1715 or Thet_0706 | -
MNXR55888_i: 2'-Deoxyguanosine 5'-diphosphate:oxidized-thioredoxin 2'-oxidoreductase | thioredoxin + GDP(2-) <=> thioredoxin disulfide + H2O + dGDP | intracellular | 1.17.4.1 | Thet_2095 | -
MNXR55214_i: ATP:dGMP phosphotransferase | dGDP + ADP <=> ATP + dGMP(2-) | intracellular | 2.7.4.12, 2.7.4.8 | Thet_1139 | -
MNXR3881_i: 2'-Deoxyguanosine 5'-monophosphate phosphohydrolase | H2O + dGMP(2-) <=> 2'-deoxyguanosine + phosphate | intracellular | 3.1.3.2, 3.1.3.31, 3.1.3.5, 3.1.3.6, 3.6.1.11 | Thet_1317 | -
MNXR4525_i: Deoxyguanosine:orthophosphate ribosyltransferase | guanine + 2-deoxy-alpha-D-ribose 1-phosphate(2-) <=> 2'-deoxyguanosine + phosphate | intracellular | 2.4.2.1, 2.4.2.4 | Thet_1588 or MetaCyc_GHR1_1636_MONOMER | -
MNXR3905_i: dGTP triphosphohydrolase | H2O + dGTP(3-) <=> H(+) + triphosphate(4-) + 2'-deoxyguanosine | intracellular | 3.1.5.1 | Thet_1594 or MetaCyc_GHR1_1645_MONOMER | -
MNXR1527_i: ATP:deoxyguanosine 5'-phosphotransferase | H(+) + dGMP(2-) + ADP <=> ATP + 2'-deoxyguanosine | intracellular | 2.7.1.113, 2.7.1.74 | Thet_1317 | -
MNXR3894_i: 2'-Deoxyguanosine 5'-triphosphate diphosphohydrolase | H2O + dGTP(3-) <=> H(+) + diphosphate(3-) + dGMP(2-) | intracellular | 3.5.4.25, 3.6.1.-, 3.6.1.19, 3.6.1.23, 3.6.1.55, 3.6.1.56 | Thet_0606 | -
MNXR55597_i: 5-phosphoribosylamine:diphosphate phospho-alpha-D-ribosyltransferase (glutamate-amidating) | H2O + L-glutamine zwitterion + 5-phosphoribosyl diphosphate <=> diphosphate(3-) + 5-phosphonato-D-ribosylaminium(1-) + L-glutamate | intracellular | 2.4.2.14 | Thet_0575 or MetaCyc_GHR1_593_MONOMER | -
MNXR32727_i: Xanthosine-5'-phosphate:L-glutamine amido-ligase (AMP-forming) | H2O + 5'-xanthylate(2-) + ATP + L-glutamine zwitterion <=> 2 H(+) + diphosphate(3-) + GMP(3-) + AMP + L-glutamate | intracellular | 6.3.4.1, 6.3.5.2 | Thet_0568 or MetaCyc_GHR1_586_MONOMER | -
MNXR55855_i: 5'-Phosphoribosylformylglycinamide:L-glutamine amido-ligase (ADP-forming) | H2O + ATP + L-glutamine zwitterion + N(2)-formyl-N(1)-(5-phospho-D-ribosyl)glycinamide(2-) <=> H(+) + 2-(Formamido)-N1-(5-prime-phosphoribosyl)acetamidine + ADP + L-glutamate + phosphate | intracellular | 6.3.5.3 | Thet_0572 or Thet_0573 or Thet_0574 or MetaCyc_GHR1_590_MONOMER or MetaCyc_GHR1_592_MONOMER or MetaCyc_GHR1_591_MONOMER | -
MNXR55853_i: 2-(Formamido)-N1-(5-phosphoribosyl)acetamidine cyclo-ligase (ADP-forming) | H(+) + ATP + 2-(Formamido)-N1-(5-prime-phosphoribosyl)acetamidine <=> H(+) + 5-amino-1-(5-phosphonato-D-ribosyl)imidazol-3-ium + ADP + phosphate | intracellular | 6.3.3.1 | Thet_0576 or MetaCyc_GHR1_594_MONOMER | -
MNXR590_i: 5-amino-1-(5-phospho-D-ribosyl)imidazole:carbon-dioxide ligase (ADP-forming) | 2 H(+) + 5-carboxylatoamino-1-(5-O-phosphonato-D-ribosyl)imidazole(3-) + ADP + phosphate <=> ATP + 5-amino-1-(5-phosphonato-D-ribosyl)imidazol-3-ium + bicarbonate | intracellular | 6.3.4.18 | Thet_0479 or MetaCyc_GHR1_493_MONOMER | -
MNXR592_i: 1-(5-phospho-D-ribosyl)-5-amino-4-imidazolecarboxylate carboxy-lyase | 2 H(+) + 5-amino-1-(5-phosphonato-D-ribosyl)imidazole-4-carboxylate <=> CO(2) + 5-amino-1-(5-phosphonato-D-ribosyl)imidazol-3-ium | intracellular | 4.1.1.21 | MetaCyc_GHR1_493_MONOMER or MetaCyc_GHR1_494_MONOMER or MetaCyc_GHR1_588_MONOMER | -
MNXR1064_i: ATP:carbamate phosphotransferase | 2 H(+) + carbamoyl phosphate(2-) + ADP <=> CO(2) + NH4(+) + ATP | intracellular | 2.7.2.2 | Thet_0535 or MetaCyc_GHR1_552_MONOMER | -
MNXR56368_i: R04732 | H(+) + CO(2) + 4-aminoimidazole <=> H(+) + 5-Amino-4-imidazole carboxylate | intracellular | 4.1.1.- | - | -
MNXR56136_i: R04857 | H(+) + H(+) + H2O + 4-ureido-5-imidazole carboxylate <=> CO(2) + NH4(+) + 5-Amino-4-imidazole carboxylate | intracellular | 3.5.3.- | - | -
MNXR2788_i: Xanthosine-5'-phosphate:ammonia ligase (AMP-forming) | 2 H(+) + diphosphate(3-) + GMP(3-) + AMP <=> NH4(+) + 5'-xanthylate(2-) + ATP | intracellular | 6.3.4.1, 6.3.5.2 | Thet_0568 or MetaCyc_GHR1_586_MONOMER | -
MNXR466_i: Adenosine aminohydrolase | H(+) + H2O + adenosine <=> NH4(+) + inosine | intracellular | 3.5.4.4 | - | -
MNXR3873_i: Inosine 5'-monophosphate phosphohydrolase | inosine + phosphate <=> IMP(2-) + H2O | intracellular | 3.1.3.1, 3.1.3.31, 3.1.3.5 | Thet_1317 | -
MNXR54990_i: IMP:L-aspartate ligase (GDP-forming) | H(+) + IMP(2-) + L-aspartate(1-) + GTP <=> 2 H(+) + GDP(2-) + N(6)-(1,2-dicarboxylatoethyl)-AMP(4-) + phosphate | intracellular | 6.3.4.4 | Thet_2402 or MetaCyc_GHR1_2475_MONOMER | -
MNXR514_i: N6-(1,2-dicarboxyethyl)AMP AMP-lyase (fumarate-forming) | AMP + fumarate(2-) <=> N(6)-(1,2-dicarboxylatoethyl)-AMP(4-) | intracellular | 4.3.2.2 | Thet_1280 or MetaCyc_GHR1_1323_MONOMER | -
MNXR55568_i: ATP:GMP phosphotransferase | H(+) + GMP(3-) + ATP <=> GDP(2-) + ADP | intracellular | 2.7.4.8 | Thet_1139 or MetaCyc_GHR1_1182_MONOMER | -
MNXR59154_i: polyribonucleotide:phosphate guanylyltransferase | A 3'-phosphopolynucleotide + phosphate <=> GDP(2-) + A 3'-phosphopolynucleotide | intracellular | 2.7.7.8 | Thet_1261 | -
MNXR59152_i: polyribonucleotide:phosphate adenylyltransferase | A 3'-phosphopolynucleotide + phosphate <=> A 3'-phosphopolynucleotide + ADP | intracellular | 2.7.7.8 | Thet_1261 | -
MNXR59150_i: ATP:polynucleotide adenylyltransferase | ATP + A 3'-phosphopolynucleotide <=> diphosphate(3-) + A 3'-phosphopolynucleotide | intracellular | 2.7.7.19, 2.7.7.48, 2.7.7.6 | Thet_1140 or Thet_2021 or Thet_2056 or Thet_2057 | -
MNXR59156_i: GTP:RNA guanylyltransferase (DNA-directed) | A 3'-phosphopolynucleotide + GTP <=> diphosphate(3-) + A 3'-phosphopolynucleotide | intracellular | 2.7.7.48, 2.7.7.6 | Thet_1140 or Thet_2021 or Thet_2056 or Thet_2057 | -
MNXR14582_i: Deoxyadenosine 5'-triphosphate:DNA deoxynucleotidyltransferase (DNA-directed) | diphosphate(3-) + DNA <=> dATP + DNA | intracellular | 2.7.7.7 | Thet_0002 or Thet_0034 or Thet_0091 or Thet_0779 or Thet_0844 or Thet_1250 or Thet_1718 | -
MNXR4645_i: 2'-Deoxyadenosine 5'-triphosphate:oxydized-thioredoxin 2'-oxidoreductase | thioredoxin + ATP <=> thioredoxin disulfide + H2O + dATP | intracellular | 1.17.4.2 | Thet_1768 | -
MNXR55765_i: ATP:dADP phosphotransferase | ATP + dADP <=> dATP + ADP | intracellular | 2.7.4.6 | Thet_0706 or Thet_1715 or MetaCyc_GHR1_734_MONOMER | -
MNXR59224_i: dATP:pyruvate 2-O-phosphotransferase | pyruvate + dATP <=> H(+) + dADP + phosphoenolpyruvate | intracellular | 2.7.1.40 | Thet_1715 or Thet_0706 | -
MNXR55886_i: 2'-Deoxyadenosine 5'-diphosphate:oxidized-thioredoxin 2'-oxidoreductase | thioredoxin + ADP <=> thioredoxin disulfide + H2O + dADP | intracellular | 1.17.4.1 | Thet_2095 or MetaCyc_GHR1_2163_MONOMER | -
MNXR55198_i: ATP:dAMP phosphotransferase | dADP + ADP <=> ATP + dAMP | intracellular | 2.7.4.11, 2.7.4.3 | Thet_2029 | -
MNXR3879_i: 2'-Deoxyadenosine 5'-monophosphate phosphohydrolase | H2O + dAMP <=> 2'-deoxyadenosine + phosphate | intracellular | 3.1.3.5 | Thet_1317 | -
MNXR4523_i: Deoxyadenosine:orthophosphate ribosyltransferase | adenine + 2-deoxy-alpha-D-ribose 1-phosphate(2-) <=> 2'-deoxyadenosine + phosphate | intracellular | 2.4.2.1, 2.4.2.4 | Thet_1588 or MetaCyc_GHR1_1636_MONOMER | -
MNXR1405_i: ATP:deoxyadenosine 5'-phosphotransferase | H(+) + dAMP + ADP <=> ATP + 2'-deoxyadenosine | intracellular | 2.7.1.74, 2.7.1.76 | Thet_1317 | -
MNXR1403_i: Deoxyadenosine aminohydrolase | H(+) + H2O + 2'-deoxyadenosine <=> NH4(+) + 2'-deoxyinosine | intracellular | 3.5.4.17, 3.5.4.4 | - | -
MNXR4527_i: Deoxyinosine:orthophosphate ribosyltransferase | hypoxanthine + 2-deoxy-alpha-D-ribose 1-phosphate(2-) <=> phosphate + 2'-deoxyinosine | intracellular | 2.4.2.1, 2.4.2.4 | Thet_1588 or MetaCyc_GHR1_1636_MONOMER | -
MNXR2844_i: Guanine aminohydrolase | H(+) + H2O + guanine <=> NH4(+) + 9H-xanthine | intracellular | 3.5.4.3 | MetaCyc_GHR1_1092_MONOMER | -
MNXR4528_i: Xanthosine:orthophosphate ribosyltransferase | 9H-xanthine + alpha-D-ribose 1-phosphate(2-) <=> xanthosine + phosphate | intracellular | 2.4.2.-, 2.4.2.1 | Thet_1588 or MetaCyc_GHR1_1636_MONOMER | -
MNXR3872_i: Xanthosine 5'-phosphate phosphohydrolase | H2O + 5'-xanthylate(2-) <=> xanthosine + phosphate | intracellular | 3.1.3.5 | Thet_1317 or MetaCyc_GHR1_328_MONOMER | -
MNXR56050_i: XMP:pyrophosphate phosphoribosyltransferase | 9H-xanthine + 5-phosphoribosyl diphosphate <=> diphosphate(3-) + 5'-xanthylate(2-) | intracellular | 2.4.2.22, 2.4.2.8 | Thet_2125 | -
MNXR54984_i: AMP:diphosphate phospho-D-ribosyltransferase | adenine + 5-phosphoribosyl diphosphate <=> diphosphate(3-) + AMP | intracellular | 2.4.2.7, 2.4.2.8 | Thet_1436 or MetaCyc_GHR1_1480_MONOMER | -
MNXR55640_i: IMP:diphosphate phospho-D-ribosyltransferase | hypoxanthine + 5-phosphoribosyl diphosphate <=> diphosphate(3-) + IMP(2-) | intracellular | 2.4.2.8 | Thet_2125 or MetaCyc_GHR1_2193_MONOMER | -
MNXR3100_i: IMP:NAD+ oxidoreductase | H(+) + NADH(2-) + 5'-xanthylate(2-) <=> IMP(2-) + H2O + NAD(+) | intracellular | 1.1.1.205 | Thet_0567 or MetaCyc_GHR1_585_MONOMER | -
MNXR3904_i: Inosine 5'-triphosphate pyrophosphohydrolase | H2O + ITP(3-) <=> H(+) + diphosphate(3-) + IMP(2-) | intracellular | 3.6.1.-, 3.6.1.19, 3.6.1.8 | Thet_0606 | -
MNXR3099_i: IMP 1,2-hydrolase (decyclizing) | IMP(2-) + H2O <=> 5-formamido-1-(5-phospho-D-ribosyl)imidazole-4-carboxamide(2-) | intracellular | 2.1.2.3, 3.5.4.10 | Thet_0578 or MetaCyc_GHR1_596_MONOMER | -
MNXR588_i: 10-Formyltetrahydrofolate:5'-phosphoribosyl-5-amino-4-imidazolecarboxamide formyltransferase | 10-formyltetrahydrofolate(2-) + 5-amino-1-(5-phospho-D-ribosyl)imidazole-4-carboxamide(2-) <=> 5-formamido-1-(5-phospho-D-ribosyl)imidazole-4-carboxamide(2-) + (6S)-5,6,7,8-tetrahydrofolate | intracellular | 2.1.2.3 | Thet_0578 or Thet_0577 or Thet_2122 or MetaCyc_GHR1_596_MONOMER | -
MNXR589_i: 5-formaminoimidazole-4-carboxamide-1-beta-D-ribofuranosyl 5'-monophosphate synthetase | ATP + 5-amino-1-(5-phospho-D-ribosyl)imidazole-4-carboxamide(2-) + formate <=> 5-formamido-1-(5-phospho-D-ribosyl)imidazole-4-carboxamide(2-) + ADP + phosphate | intracellular | 6.3.4.- | Thet_0578 | -
MNXR2551_i: 10-Formyltetrahydrofolate:5'-phosphoribosylglycinamide formyltransferase | H(+) + N(2)-formyl-N(1)-(5-phospho-D-ribosyl)glycinamide(2-) + (6S)-5,6,7,8-tetrahydrofolate <=> 10-formyltetrahydrofolate(2-) + N(1)-(5-phospho-D-ribosyl)glycinamide(1-) | intracellular | 2.1.2.2 | Thet_0577 or Thet_0578 or Thet_2122 or MetaCyc_GHR1_595_MONOMER | -
MNXR4421_i: 5-Phospho-D-ribosylamine:glycine ligase (ADP-forming) | H(+) + N(1)-(5-phospho-D-ribosyl)glycinamide(1-) + ADP + phosphate <=> glycine + ATP + 5-phosphonato-D-ribosylaminium(1-) | intracellular | 6.3.4.13 | Thet_0579 or MetaCyc_GHR1_597_MONOMER | -
MNXR6198_i: 5-Formiminotetrahydrofolate:glycine N-formiminotransferase | glycine + 5-formimidoyltetrahydrofolate(2-) <=> N-formimidoylglycine zwitterion + (6S)-5,6,7,8-tetrahydrofolate | intracellular | 2.1.2.4 | Thet_0437 or MetaCyc_GHR1_725_MONOMER | -
MNXR56494_i: 5'-Inosinate phosphoribohydrolase | hypoxanthine + D-ribose 5-phosphate <=> IMP(2-) + H2O | intracellular | 3.2.2.12 | Thet_2125 | -
MNXR55611_i: GMP:diphosphate 5-phospho-alpha-D-ribosyltransferase | guanine + 5-phosphoribosyl diphosphate <=> diphosphate(3-) + GMP(3-) | intracellular | 2.4.2.22, 2.4.2.7, 2.4.2.8 | Thet_2125 or Thet_1436 or MetaCyc_GHR1_2193_MONOMER | -
MNXR3882_i: Guanosine 5'-monophosphate phosphohydrolase | guanosine + phosphate <=> GMP(3-) + H2O | intracellular | 3.1.3.1, 3.1.3.2, 3.1.3.25, 3.1.3.31, 3.1.3.5, 3.1.3.6, 3.6.1.11 | Thet_1317 or MetaCyc_GHR1_1360_MONOMER | -
MNXR3897_i: GTP diphosphohydrolase (diphosphate-forming) | H2O + GTP <=> H(+) + diphosphate(3-) + GMP(3-) | intracellular | 3.5.4.25, 3.6.1.19, 3.6.1.55, 3.6.1.8, 3.6.1.9 | Thet_0606 | -
MNXR14583_i: Deoxyguanosine 5'-triphosphate:DNA deoxynucleotidyltransferase (DNA-directed) | diphosphate(3-) + DNA <=> dGTP(3-) + DNA | intracellular | 2.7.7.7 | Thet_0002 or Thet_0034 or Thet_0091 or Thet_0779 or Thet_0844 or Thet_1250 or Thet_1718 | -
MNXR55762_i: ATP:dGDP phosphotransferase | H(+) + ATP + dGDP <=> dGTP(3-) + ADP | intracellular | 2.7.4.6 | Thet_0706 or Thet_1715 or MetaCyc_GHR1_734_MONOMER | -
MNXR4647_i: 2'-Deoxyguanosine 5'-triphosphate:oxydized-thioredoxin 2'-oxidoreductase | thioredoxin + GTP <=> thioredoxin disulfide + H2O + dGTP(3-) | intracellular | 1.17.4.2 | Thet_1768 | -
MNXR59293_i: dGTP:pyruvate 2-O-phosphotransferase | pyruvate + dGTP(3-) <=> H(+) + dGDP + phosphoenolpyruvate | intracellular | 2.7.1.40 | Thet_1715 or Thet_0706 | -
MNXR3896_i: XTP pyrophosphohydrolase | H(+) + diphosphate(3-) + 5'-xanthylate(2-) <=> XTP(3-) + H2O | intracellular | 3.6.1.-, 3.6.1.19 | Thet_0606 | -
MNXR55792_i: 2'-Deoxyinosine-5'-triphosphate pyrophosphohydrolase | dITP + H2O <=> H(+) + diphosphate(3-) + dIMP | intracellular | 3.6.1.-, 3.6.1.19 | Thet_0606 | -
MNXR54985_i: 1-(5'-Phosphoribosyl)-5-amino-4-imidazolecarboxamide:pyrophosphate phosphoribosyltransferase | 5-phosphoribosyl diphosphate + 5-amino-4-imidazolecarboxyamide <=> diphosphate(3-) + 5-amino-1-(5-phospho-D-ribosyl)imidazole-4-carboxamide(2-) | intracellular | 2.4.2.7 | Thet_1436 | -
MNXR515_i: 1-(5'-Phosphoribosyl)-5-amino-4-(N-succinocarboxamide)-imidazole AMP-lyase | (2S)-2-[5-amino-1-(5-O-phosphonato-beta-D-ribosyl)imidazole-4-carboxamido]succinate <=> 5-amino-1-(5-phospho-D-ribosyl)imidazole-4-carboxamide(2-) + fumarate(2-) | intracellular | 4.3.2.2 | Thet_1280 or MetaCyc_GHR1_1323_MONOMER | -
MNXR55843_i: guanosine-3',5'-bis(diphosphate) 3'-diphosphohydrolase | H(+) + guanosine 3',5'-bis(diphosphate) + H2O <=> diphosphate(3-) + GDP(2-) | intracellular | 3.1.7.2 | MetaCyc_GHR1_1479_MONOMER | -
MNXR55757_i: ATP:GDP phosphotransferase | H(+) + GTP + ADP <=> ATP + GDP(2-) | intracellular | 2.7.4.6, 2.7.4.8 | Thet_0706 or Thet_1715 or MetaCyc_GHR1_734_MONOMER | -
MNXR55786_i: GTP phosphohydrolase | H(+) + H2O + GTP <=> H(+) + GDP(2-) + phosphate | intracellular | 3.6.1.15, 3.6.1.3, 3.6.1.5, 3.6.5.-, 3.6.5.1, 3.6.5.2, 3.6.5.3, 3.6.5.4, 3.6.5.5, 3.6.5.6, 3.6.5.n1 | MetaCyc_GHR1_993_MONOMER or MetaCyc_GHR1_1195_MONOMER | -
MNXR4764_i: ATP:sulfate adenylyltransferase | H(+) + ATP + sulfate <=> diphosphate(3-) + adenosine 5'-phosphosulfate | intracellular | 2.7.7.4 | MetaCyc_GHR1_2118_MONOMER | -
MNXR56288_i: R02141 | H(+) + 4-ureido-5-imidazole carboxylate <=> 9H-xanthine + H2O | intracellular | 3.5.2.- | - | -
MNXR4526_i: inosine:phosphate alpha-D-ribosyltransferase | hypoxanthine + alpha-D-ribose 1-phosphate(2-) <=> inosine + phosphate | intracellular | 2.4.2.1, 2.4.2.15, 2.4.2.44 | Thet_1588 or MetaCyc_GHR1_1636_MONOMER | -
MNXR55861_i: ATP:D-ribose-5-phosphate diphosphotransferase | H(+) + AMP + 5-phosphoribosyl diphosphate <=> ATP + D-ribose 5-phosphate | intracellular | 2.7.6.1 | Thet_2339 or MetaCyc_GHR1_2411_MONOMER | -
MNXR55844_i: D-Ribose 1,5-phosphomutase | alpha-D-ribose 1-phosphate(2-) <=> D-ribose 5-phosphate | intracellular | 5.4.2.2, 5.4.2.7 | Thet_0454 or Thet_0696 or MetaCyc_GHR1_233_MONOMER or MetaCyc_GHR1_468_MONOMER | -
MNXR54983_i: ADP-ribose ribophosphohydrolase | H2O + ADP-D-ribose <=> 2 H(+) + AMP + D-ribose 5-phosphate | intracellular | 3.6.1.-, 3.6.1.13, 3.6.1.21, 3.6.1.53 | Thet_1350 | -
MNXR4425_i: 1-(5-Phosphoribosyl)-5-amino-4-carboxyimidazole:L-aspartate ligase (ADP-forming) | H(+) + (2S)-2-[5-amino-1-(5-O-phosphonato-beta-D-ribosyl)imidazole-4-carboxamido]succinate + ADP + phosphate <=> ATP + L-aspartate(1-) + 5-amino-1-(5-phosphonato-D-ribosyl)imidazole-4-carboxylate | intracellular | 6.3.2.6 | Thet_0571 or MetaCyc_GHR1_589_MONOMER | -
MNXR591_i: 5-carboxyamino-1-(5-phospho-D-ribosyl)imidazole carboxymutase | 5-amino-1-(5-phosphonato-D-ribosyl)imidazole-4-carboxylate <=> 5-carboxylatoamino-1-(5-O-phosphonato-D-ribosyl)imidazole(3-) | intracellular | 5.4.99.18 | Thet_0480 or Thet_0570 or MetaCyc_GHR1_588_MONOMER | -
MNXR883_i: ATP:ADP phosphatransferase | ATP + ADP <=> ATP + ADP | intracellular | 2.4.2.12, 2.7.4.6, 3.6.4.10 | Thet_0706 or Thet_1715 | -
MNXR479_i: ATP:AMP phosphotransferase | AMP + ATP <=> 2 ADP | intracellular | 2.7.4.3 | Thet_2029 or MetaCyc_GHR1_2096_MONOMER | -
MNXR55766_i: ATP:IDP phosphotransferase | H(+) + ATP + IDP <=> ITP(3-) + ADP | intracellular | 2.7.4.6 | Thet_0706 | -
MNXR55609_i: guanosine 3'-diphosphate 5'-triphosphate 5'-phosphohydrolase | 2 H(+) + guanosine 3',5'-bis(diphosphate) + phosphate <=> H(+) + guanosine 3'-diphosphate 5'-triphosphate + H2O | intracellular | 3.6.1.11, 3.6.1.40 | Thet_2228 | -
MNXR55610_i: ATP:GTP 3'-diphosphotransferase | H(+) + AMP + guanosine 3'-diphosphate 5'-triphosphate <=> ATP + GTP | intracellular | 2.7.6.5 | Thet_1435 or MetaCyc_GHR1_1479_MONOMER | -
MNXR37_i: 2',3'-Cyclic GMP 3'-nucleotidohydrolase | H2O + 2',3'-cyclic GMP <=> H(+) + 3'-GMP | intracellular | 3.1.4.16 | Thet_0314 | -
MNXR36_i: 2',3'-Cyclic AMP 3'-nucleotidohydrolase | H2O + 2',3'-cyclic AMP <=> H(+) + 3'-AMP | intracellular | 3.1.4.16 | Thet_0314 | -
MNXR55758_i: ATP:dIDP phosphotransferase | dIDP + ATP <=> dITP + ADP | intracellular | 2.7.4.6 | Thet_0706 | -
MNXR892_i: ATP phosphohydrolase | H2O + ATP <=> H(+) + ADP + phosphate | intracellular | 3.6.3.6 | Thet_2410 or Thet_2411 or Thet_2412 or Thet_2413 or Thet_2414 or Thet_2415 or Thet_2416 or Thet_2417 or Thet_2418 or MetaCyc_GHR1_582_MONOMER or MetaCyc_GHR1_2453_MONOMER or MetaCyc_GHR1_82_MONOMER or MetaCyc_GHR1_336_MONOMER or MetaCyc_GHR1_695_MONOMER or MetaCyc_GHR1_1151_MONOMER or MetaCyc_GHR1_1253_MONOMER or MetaCyc_GHR1_2043_MONOMER or MetaCyc_GHR1_2149_MONOMER or MetaCyc_GHR1_888_MONOMER or MetaCyc_GHR1_1936_MONOMER or MetaCyc_GHR1_127_MONOMER or MetaCyc_GHR1_2192_MONOMER | -
MNXR486_i: ATP:adenosine 5'-phosphotransferase | H(+) + AMP + ADP <=> adenosine + ATP | intracellular | 2.7.1.20, 2.7.1.74 | Thet_1317 | -
MNXR3880_i: Adenosine 5'-monophosphate phosphohydrolase | adenosine + phosphate <=> AMP + H2O | intracellular | 3.1.3.1, 3.1.3.2, 3.1.3.31, 3.1.3.5, 3.1.3.6, 3.6.1.11, 3.6.1.5, 3.6.1.9 | Thet_1317 | -
MNXR4522_i: Adenosine:phosphate alpha-D-ribosyltransferase | adenosine + phosphate <=> adenine + alpha-D-ribose 1-phosphate(2-) | intracellular | 2.4.2.1, 2.4.2.28 | Thet_1588 or MetaCyc_GHR1_1636_MONOMER | -
MNXR56080_i: Adenosine ribohydrolase | H2O + adenosine <=> adenine + beta-D-ribose | intracellular | 3.2.2.1, 3.2.2.7, 3.2.2.8 | Thet_1588 | -
MNXR4524_i: guanosine:phosphate alpha-D-ribosyltransferase | guanine + alpha-D-ribose 1-phosphate(2-) <=> guanosine + phosphate | intracellular | 2.4.2.1, 2.4.2.15 | Thet_1588 | -
MNXR4001_i: Carbamoyl-phosphate:oxamate carbamoyltransferase | oxalurate + phosphate <=> carbamoyl phosphate(2-) + oxamate | intracellular | 2.1.3.5 | - | -
MNXR6856_i: (S)-Ureidoglycolate:NADP+ oxidoreductase | H(+) + oxalurate + NADPH <=> (-)-ureidoglycolate + NADP(+) | intracellular | 1.1.1.154 | - | -

Genes: Thet_1715, Thet_0706, MetaCyc_GHR1_1768_MONOMER, Thet_2339, MetaCyc_GHR1_2411_MONOMER, Thet_0454, Thet_0696, MetaCyc_GHR1_233_MONOMER, MetaCyc_GHR1_468_MONOMER, Thet_2095, Thet_0575, MetaCyc_GHR1_593_MONOMER, Thet_0579, MetaCyc_GHR1_597_MONOMER, Thet_0577, Thet_0578, Thet_2122, MetaCyc_GHR1_595_MONOMER, Thet_0576, MetaCyc_GHR1_594_MONOMER, MetaCyc_GHR1_596_MONOMER, Thet_1280, MetaCyc_GHR1_1323_MONOMER, Thet_0571, MetaCyc_GHR1_589_MONOMER, Thet_1261, Thet_1140, Thet_2021, Thet_2056, Thet_2057, Thet_1768, Thet_0002, Thet_0034, Thet_0091, Thet_0779, Thet_0844, Thet_1250, Thet_1718, MetaCyc_GHR1_734_MONOMER, MetaCyc_GHR1_2163_MONOMER, Thet_2029, MetaCyc_GHR1_2096_MONOMER, Thet_2402, MetaCyc_GHR1_2475_MONOMER, Thet_1317, Thet_1436, MetaCyc_GHR1_1480_MONOMER, Thet_1588, MetaCyc_GHR1_1636_MONOMER, Thet_0567, MetaCyc_GHR1_585_MONOMER, Thet_0568, MetaCyc_GHR1_586_MONOMER, Thet_2125, MetaCyc_GHR1_2193_MONOMER, MetaCyc_GHR1_1360_MONOMER, MetaCyc_GHR1_328_MONOMER, Thet_1139, MetaCyc_GHR1_1182_MONOMER, Thet_2228, Thet_1435, MetaCyc_GHR1_1479_MONOMER, Thet_0572, Thet_0573, Thet_0574, MetaCyc_GHR1_590_MONOMER, MetaCyc_GHR1_592_MONOMER, MetaCyc_GHR1_591_MONOMER, Thet_0606, Thet_0314, Thet_1594, MetaCyc_GHR1_1645_MONOMER, Thet_1350, Thet_0535, MetaCyc_GHR1_552_MONOMER, Thet_0479, MetaCyc_GHR1_493_MONOMER, Thet_0480, Thet_0570, MetaCyc_GHR1_588_MONOMER, Thet_2410, Thet_2411, Thet_2412, Thet_2413, Thet_2414, Thet_2415, Thet_2416, Thet_2417, Thet_2418, MetaCyc_GHR1_582_MONOMER, MetaCyc_GHR1_2453_MONOMER, MetaCyc_GHR1_82_MONOMER, MetaCyc_GHR1_336_MONOMER, MetaCyc_GHR1_695_MONOMER, MetaCyc_GHR1_1151_MONOMER, MetaCyc_GHR1_1253_MONOMER, MetaCyc_GHR1_2043_MONOMER, MetaCyc_GHR1_2149_MONOMER, MetaCyc_GHR1_888_MONOMER, MetaCyc_GHR1_1936_MONOMER, MetaCyc_GHR1_127_MONOMER, MetaCyc_GHR1_2192_MONOMER, Thet_0437, MetaCyc_GHR1_725_MONOMER, MetaCyc_GHR1_993_MONOMER, MetaCyc_GHR1_1195_MONOMER, MetaCyc_GHR1_494_MONOMER, MetaCyc_GHR1_2118_MONOMER, MetaCyc_GHR1_1092_MONOMER